One subsystem of ecHuman-GEM-basic (HanhanXioyoge/ECOMAP), a genome-scale metabolic model of Homo sapiens: 5700 reactions and 648 genes (part 24 of 25).
The model file names no subsystems; reactions are grouped by the subsystem or pathway that their identifiers have in BiGG, VMH, KEGG or MetaCyc, so a group may be only a fragment of its pathway.

5368. Transport of TrpArgAla, Extracellular
   H+ [extracellular] + Tryptophanyl-Arginyl-Alanine [extracellular] -> H+ [cytosol] + Tryptophanyl-Arginyl-Alanine [cytosol]
   Genes: SLC15A1 or SLC15A2

5369. Transport of TrpArgAla, Extracellular (reversible)
   H+ [cytosol] + Tryptophanyl-Arginyl-Alanine [cytosol] -> H+ [extracellular] + Tryptophanyl-Arginyl-Alanine [extracellular]
   Genes: SLC15A1 or SLC15A2

5370. Transport of TrpAspAsp, Extracellular
   H+ [extracellular] + Tryptophanyl-Aspartyl-Aspartate [extracellular] -> H+ [cytosol] + Tryptophanyl-Aspartyl-Aspartate [cytosol]
   Genes: SLC15A1 or SLC15A2

5371. Transport of TrpAspAsp, Extracellular (reversible)
   H+ [cytosol] + Tryptophanyl-Aspartyl-Aspartate [cytosol] -> H+ [extracellular] + Tryptophanyl-Aspartyl-Aspartate [extracellular]
   Genes: SLC15A1 or SLC15A2

5372. Transport of TrpGlnGln, Extracellular
   H+ [extracellular] + Tryptophanyl-Glutaminyl-Glutamine [extracellular] -> H+ [cytosol] + Tryptophanyl-Glutaminyl-Glutamine [cytosol]
   Genes: SLC15A1 or SLC15A2

5373. Transport of TrpGlnGln, Extracellular (reversible)
   H+ [cytosol] + Tryptophanyl-Glutaminyl-Glutamine [cytosol] -> H+ [extracellular] + Tryptophanyl-Glutaminyl-Glutamine [extracellular]
   Genes: SLC15A1 or SLC15A2

5374. Transport of TrpGluGly, Extracellular
   H+ [extracellular] + Tryptophanyl-Glutamyl-Glycine [extracellular] -> H+ [cytosol] + Tryptophanyl-Glutamyl-Glycine [cytosol]
   Genes: SLC15A1 or SLC15A2

5375. Transport of TrpGluGly, Extracellular (reversible)
   H+ [cytosol] + Tryptophanyl-Glutamyl-Glycine [cytosol] -> H+ [extracellular] + Tryptophanyl-Glutamyl-Glycine [extracellular]
   Genes: SLC15A1 or SLC15A2

5376. Transport of TrpGluLeu, Extracellular
   H+ [extracellular] + Tryptophanyl-Glutamyl-Leucine [extracellular] -> H+ [cytosol] + Tryptophanyl-Glutamyl-Leucine [cytosol]
   Genes: SLC15A1 or SLC15A2

5377. Transport of TrpGluLeu, Extracellular (reversible)
   H+ [cytosol] + Tryptophanyl-Glutamyl-Leucine [cytosol] -> H+ [extracellular] + Tryptophanyl-Glutamyl-Leucine [extracellular]
   Genes: SLC15A1 or SLC15A2

5378. Transport of TrpGluPro, Extracellular
   H+ [extracellular] + Tryptophanyl-Glutamyl-Proline [extracellular] -> H+ [cytosol] + Tryptophanyl-Glutamyl-Proline [cytosol]
   Genes: SLC15A1 or SLC15A2

5379. Transport of TrpGluPro, Extracellular (reversible)
   H+ [cytosol] + Tryptophanyl-Glutamyl-Proline [cytosol] -> H+ [extracellular] + Tryptophanyl-Glutamyl-Proline [extracellular]
   Genes: SLC15A1 or SLC15A2

5380. Transport of TrpGluTyr, Extracellular
   H+ [extracellular] + Tryptophanyl-Glutamyl-Tyrosine [extracellular] -> H+ [cytosol] + Tryptophanyl-Glutamyl-Tyrosine [cytosol]
   Genes: SLC15A1 or SLC15A2

5381. Transport of TrpGluTyr, Extracellular (reversible)
   H+ [cytosol] + Tryptophanyl-Glutamyl-Tyrosine [cytosol] -> H+ [extracellular] + Tryptophanyl-Glutamyl-Tyrosine [extracellular]
   Genes: SLC15A1 or SLC15A2

5382. Transport of TrpGlyLeu, Extracellular
   H+ [extracellular] + Tryptophanyl-Glycyl-Leucine [extracellular] -> H+ [cytosol] + Tryptophanyl-Glycyl-Leucine [cytosol]
   Genes: SLC15A1 or SLC15A2

5383. Transport of TrpGlyLeu, Extracellular (reversible)
   H+ [cytosol] + Tryptophanyl-Glycyl-Leucine [cytosol] -> H+ [extracellular] + Tryptophanyl-Glycyl-Leucine [extracellular]
   Genes: SLC15A1 or SLC15A2

5384. Transport of TrpGlyPhe, Extracellular
   H+ [extracellular] + Tryptophanyl-Glycyl-Phenylalanine [extracellular] -> H+ [cytosol] + Tryptophanyl-Glycyl-Phenylalanine [cytosol]
   Genes: SLC15A1 or SLC15A2

5385. Transport of TrpGlyPhe, Extracellular (reversible)
   H+ [cytosol] + Tryptophanyl-Glycyl-Phenylalanine [cytosol] -> H+ [extracellular] + Tryptophanyl-Glycyl-Phenylalanine [extracellular]
   Genes: SLC15A1 or SLC15A2

5386. Transport of TrpGlyVal, Extracellular
   H+ [extracellular] + Tryptophanyl-Glycyl-Valine [extracellular] -> H+ [cytosol] + Tryptophanyl-Glycyl-Valine [cytosol]
   Genes: SLC15A1 or SLC15A2

5387. Transport of TrpGlyVal, Extracellular (reversible)
   H+ [cytosol] + Tryptophanyl-Glycyl-Valine [cytosol] -> H+ [extracellular] + Tryptophanyl-Glycyl-Valine [extracellular]
   Genes: SLC15A1 or SLC15A2

5388. Transport of TrpHisMet, Extracellular
   H+ [extracellular] + Tryptophanyl-Histidyl-Methionine [extracellular] -> H+ [cytosol] + Tryptophanyl-Histidyl-Methionine [cytosol]
   Genes: SLC15A1 or SLC15A2

5389. Transport of TrpHisMet, Extracellular (reversible)
   H+ [cytosol] + Tryptophanyl-Histidyl-Methionine [cytosol] -> H+ [extracellular] + Tryptophanyl-Histidyl-Methionine [extracellular]
   Genes: SLC15A1 or SLC15A2

5390. Transport of TrpIleLys, Extracellular
   H+ [extracellular] + Tryptophanyl-Isoleucyl-Lysine [extracellular] -> H+ [cytosol] + Tryptophanyl-Isoleucyl-Lysine [cytosol]
   Genes: SLC15A1 or SLC15A2

5391. Transport of TrpIleLys, Extracellular (reversible)
   H+ [cytosol] + Tryptophanyl-Isoleucyl-Lysine [cytosol] -> H+ [extracellular] + Tryptophanyl-Isoleucyl-Lysine [extracellular]
   Genes: SLC15A1 or SLC15A2

5392. Transport of TrpIleTrp, Extracellular
   H+ [extracellular] + Tryptophanyl-Isoleucyl-Tryptophan [extracellular] -> H+ [cytosol] + Tryptophanyl-Isoleucyl-Tryptophan [cytosol]
   Genes: SLC15A1 or SLC15A2

5393. Transport of TrpIleTrp, Extracellular (reversible)
   H+ [cytosol] + Tryptophanyl-Isoleucyl-Tryptophan [cytosol] -> H+ [extracellular] + Tryptophanyl-Isoleucyl-Tryptophan [extracellular]
   Genes: SLC15A1 or SLC15A2

5394. Transport of TrpLeuVal, Extracellular
   H+ [extracellular] + Tryptophanyl-Leucyl-Valine [extracellular] -> H+ [cytosol] + Tryptophanyl-Leucyl-Valine [cytosol]
   Genes: SLC15A1 or SLC15A2

5395. Transport of TrpLeuVal, Extracellular (reversible)
   H+ [cytosol] + Tryptophanyl-Leucyl-Valine [cytosol] -> H+ [extracellular] + Tryptophanyl-Leucyl-Valine [extracellular]
   Genes: SLC15A1 or SLC15A2

5396. Transport of TrpLys, Extracellular
   H+ [extracellular] + Tryptophanyl-Lysine [extracellular] -> H+ [cytosol] + Tryptophanyl-Lysine [cytosol]
   Genes: SLC15A1 or SLC15A2

5397. Transport of TrpLys, Extracellular (reversible)
   H+ [cytosol] + Tryptophanyl-Lysine [cytosol] -> H+ [extracellular] + Tryptophanyl-Lysine [extracellular]
   Genes: SLC15A1 or SLC15A2

5398. Transport of TrpMetArg, Extracellular
   H+ [extracellular] + Tryptophanyl-Methionyl-Arginine [extracellular] -> H+ [cytosol] + Tryptophanyl-Methionyl-Arginine [cytosol]
   Genes: SLC15A1 or SLC15A2

5399. Transport of TrpMetArg, Extracellular (reversible)
   H+ [cytosol] + Tryptophanyl-Methionyl-Arginine [cytosol] -> H+ [extracellular] + Tryptophanyl-Methionyl-Arginine [extracellular]
   Genes: SLC15A1 or SLC15A2

5400. Transport of TrpMetVal, Extracellular
   H+ [extracellular] + Tryptophanyl-Methionyl-Valine [extracellular] -> H+ [cytosol] + Tryptophanyl-Methionyl-Valine [cytosol]
   Genes: SLC15A1 or SLC15A2

5401. Transport of TrpMetVal, Extracellular (reversible)
   H+ [cytosol] + Tryptophanyl-Methionyl-Valine [cytosol] -> H+ [extracellular] + Tryptophanyl-Methionyl-Valine [extracellular]
   Genes: SLC15A1 or SLC15A2

5402. Transport of TrpPhe, Extracellular
   H+ [extracellular] + Tryptophanyl-Phenylalanine [extracellular] -> H+ [cytosol] + Tryptophanyl-Phenylalanine [cytosol]
   Genes: SLC15A1 or SLC15A2

5403. Transport of TrpPhe, Extracellular (reversible)
   H+ [cytosol] + Tryptophanyl-Phenylalanine [cytosol] -> H+ [extracellular] + Tryptophanyl-Phenylalanine [extracellular]
   Genes: SLC15A1 or SLC15A2

5404. Transport of TrpProGly, Extracellular
   H+ [extracellular] + Tryptophanyl-Prolyl-Glycine [extracellular] -> H+ [cytosol] + Tryptophanyl-Prolyl-Glycine [cytosol]
   Genes: SLC15A1 or SLC15A2

5405. Transport of TrpProGly, Extracellular (reversible)
   H+ [cytosol] + Tryptophanyl-Prolyl-Glycine [cytosol] -> H+ [extracellular] + Tryptophanyl-Prolyl-Glycine [extracellular]
   Genes: SLC15A1 or SLC15A2

5406. Transport of TrpProLeu, Extracellular
   H+ [extracellular] + Tryptophanyl-Prolyl-Leucine [extracellular] -> H+ [cytosol] + Tryptophanyl-Prolyl-Leucine [cytosol]
   Genes: SLC15A1 or SLC15A2

5407. Transport of TrpProLeu, Extracellular (reversible)
   H+ [cytosol] + Tryptophanyl-Prolyl-Leucine [cytosol] -> H+ [extracellular] + Tryptophanyl-Prolyl-Leucine [extracellular]
   Genes: SLC15A1 or SLC15A2

5408. Transport of TrpProVal, Extracellular
   H+ [extracellular] + Tryptophanyl-Prolyl-Valine [extracellular] -> H+ [cytosol] + Tryptophanyl-Prolyl-Valine [cytosol]
   Genes: SLC15A1 or SLC15A2

5409. Transport of TrpProVal, Extracellular (reversible)
   H+ [cytosol] + Tryptophanyl-Prolyl-Valine [cytosol] -> H+ [extracellular] + Tryptophanyl-Prolyl-Valine [extracellular]
   Genes: SLC15A1 or SLC15A2

5410. Transport of TrpSerTyr, Extracellular
   H+ [extracellular] + Tryptophanyl-Seryl-Tyrosine [extracellular] -> H+ [cytosol] + Tryptophanyl-Seryl-Tyrosine [cytosol]
   Genes: SLC15A1 or SLC15A2

5411. Transport of TrpSerTyr, Extracellular (reversible)
   H+ [cytosol] + Tryptophanyl-Seryl-Tyrosine [cytosol] -> H+ [extracellular] + Tryptophanyl-Seryl-Tyrosine [extracellular]
   Genes: SLC15A1 or SLC15A2

5412. Transport of TrpThrGlu, Extracellular
   H+ [extracellular] + Tryptophanyl-Threonyl-Glutamate [extracellular] -> H+ [cytosol] + Tryptophanyl-Threonyl-Glutamate [cytosol]
   Genes: SLC15A1 or SLC15A2

5413. Transport of TrpThrGlu, Extracellular (reversible)
   H+ [cytosol] + Tryptophanyl-Threonyl-Glutamate [cytosol] -> H+ [extracellular] + Tryptophanyl-Threonyl-Glutamate [extracellular]
   Genes: SLC15A1 or SLC15A2

5414. Transport of TrpThrIle, Extracellular
   H+ [extracellular] + Tryptophanyl-Threonyl-Isoleucine [extracellular] -> H+ [cytosol] + Tryptophanyl-Threonyl-Isoleucine [cytosol]
   Genes: SLC15A1 or SLC15A2

5415. Transport of TrpThrIle, Extracellular (reversible)
   H+ [cytosol] + Tryptophanyl-Threonyl-Isoleucine [cytosol] -> H+ [extracellular] + Tryptophanyl-Threonyl-Isoleucine [extracellular]
   Genes: SLC15A1 or SLC15A2

5416. Transport of TrpThrTyr, Extracellular
   H+ [extracellular] + Tryptophanyl-Threonyl-Tyrosine [extracellular] -> H+ [cytosol] + Tryptophanyl-Threonyl-Tyrosine [cytosol]
   Genes: SLC15A1 or SLC15A2

5417. Transport of TrpThrTyr, Extracellular (reversible)
   H+ [cytosol] + Tryptophanyl-Threonyl-Tyrosine [cytosol] -> H+ [extracellular] + Tryptophanyl-Threonyl-Tyrosine [extracellular]
   Genes: SLC15A1 or SLC15A2

5418. Transport of TrpTyrGln, Extracellular
   H+ [extracellular] + Tryptophanyl-Tyrosyl-Glutamine [extracellular] -> H+ [cytosol] + Tryptophanyl-Tyrosyl-Glutamine [cytosol]
   Genes: SLC15A1 or SLC15A2

5419. Transport of TrpTyrGln, Extracellular (reversible)
   H+ [cytosol] + Tryptophanyl-Tyrosyl-Glutamine [cytosol] -> H+ [extracellular] + Tryptophanyl-Tyrosyl-Glutamine [extracellular]
   Genes: SLC15A1 or SLC15A2

5420. Transport of Trptyrtyr, Extracellular
   H+ [extracellular] + Tryptophanyl-Tyrosyl-Tyrosine [extracellular] -> H+ [cytosol] + Tryptophanyl-Tyrosyl-Tyrosine [cytosol]
   Genes: SLC15A1 or SLC15A2

5421. Transport of Trptyrtyr, Extracellular (reversible)
   H+ [cytosol] + Tryptophanyl-Tyrosyl-Tyrosine [cytosol] -> H+ [extracellular] + Tryptophanyl-Tyrosyl-Tyrosine [extracellular]
   Genes: SLC15A1 or SLC15A2

5422. Transport of TrpValAsp, Extracellular
   H+ [extracellular] + Tryptophanyl-Valyl-Aspartate [extracellular] -> H+ [cytosol] + Tryptophanyl-Valyl-Aspartate [cytosol]
   Genes: SLC15A1 or SLC15A2

5423. Transport of TrpValAsp, Extracellular (reversible)
   H+ [cytosol] + Tryptophanyl-Valyl-Aspartate [cytosol] -> H+ [extracellular] + Tryptophanyl-Valyl-Aspartate [extracellular]
   Genes: SLC15A1 or SLC15A2

5424. Transport of TyrAla, Extracellular
   H+ [extracellular] + Tyrosyl-Alanine [extracellular] -> H+ [cytosol] + Tyrosyl-Alanine [cytosol]
   Genes: SLC15A1 or SLC15A2

5425. Transport of TyrAla, Extracellular (reversible)
   H+ [cytosol] + Tyrosyl-Alanine [cytosol] -> H+ [extracellular] + Tyrosyl-Alanine [extracellular]
   Genes: SLC15A1 or SLC15A2

5426. Transport of TyrAlaPhe, Extracellular
   H+ [extracellular] + Tyrosyl-Alaninyl-Phenylalanine [extracellular] -> H+ [cytosol] + Tyrosyl-Alaninyl-Phenylalanine [cytosol]
   Genes: SLC15A1 or SLC15A2

5427. Transport of TyrAlaPhe, Extracellular (reversible)
   H+ [cytosol] + Tyrosyl-Alaninyl-Phenylalanine [cytosol] -> H+ [extracellular] + Tyrosyl-Alaninyl-Phenylalanine [extracellular]
   Genes: SLC15A1 or SLC15A2

5428. Transport of TyrArgGlu, Extracellular
   H+ [extracellular] + Tyrosyl-Arginyl-Glutamate [extracellular] -> H+ [cytosol] + Tyrosyl-Arginyl-Glutamate [cytosol]
   Genes: SLC15A1 or SLC15A2

5429. Transport of TyrArgGlu, Extracellular (reversible)
   H+ [cytosol] + Tyrosyl-Arginyl-Glutamate [cytosol] -> H+ [extracellular] + Tyrosyl-Arginyl-Glutamate [extracellular]
   Genes: SLC15A1 or SLC15A2

5430. Transport of TyrArgSer, Extracellular
   H+ [extracellular] + Tyrosyl-Arginyl-Serine [extracellular] -> H+ [cytosol] + Tyrosyl-Arginyl-Serine [cytosol]
   Genes: SLC15A1 or SLC15A2

5431. Transport of TyrArgSer, Extracellular (reversible)
   H+ [cytosol] + Tyrosyl-Arginyl-Serine [cytosol] -> H+ [extracellular] + Tyrosyl-Arginyl-Serine [extracellular]
   Genes: SLC15A1 or SLC15A2

5432. Transport of TyrAspArg, Extracellular
   H+ [extracellular] + Tyrosyl-Aspartyl-Arginine [extracellular] -> H+ [cytosol] + Tyrosyl-Aspartyl-Arginine [cytosol]
   Genes: SLC15A1 or SLC15A2

5433. Transport of TyrAspArg, Extracellular (reversible)
   H+ [cytosol] + Tyrosyl-Aspartyl-Arginine [cytosol] -> H+ [extracellular] + Tyrosyl-Aspartyl-Arginine [extracellular]
   Genes: SLC15A1 or SLC15A2

5434. Transport of TyrCysGly, Extracellular
   H+ [extracellular] + Tyrosyl-Cysteinyl-Glycine [extracellular] -> H+ [cytosol] + Tyrosyl-Cysteinyl-Glycine [cytosol]
   Genes: SLC15A1 or SLC15A2

5435. Transport of TyrCysGly, Extracellular (reversible)
   H+ [cytosol] + Tyrosyl-Cysteinyl-Glycine [cytosol] -> H+ [extracellular] + Tyrosyl-Cysteinyl-Glycine [extracellular]
   Genes: SLC15A1 or SLC15A2

5436. Transport of TyrCysThr, Extracellular
   H+ [extracellular] + Tyrosyl-Cysteinyl-Threonine [extracellular] -> H+ [cytosol] + Tyrosyl-Cysteinyl-Threonine [cytosol]
   Genes: SLC15A1 or SLC15A2

5437. Transport of TyrCysThr, Extracellular (reversible)
   H+ [cytosol] + Tyrosyl-Cysteinyl-Threonine [cytosol] -> H+ [extracellular] + Tyrosyl-Cysteinyl-Threonine [extracellular]
   Genes: SLC15A1 or SLC15A2

5438. Transport of TyrGlu, Extracellular
   H+ [extracellular] + Tyrosyl-Glutamate [extracellular] -> H+ [cytosol] + Tyrosyl-Glutamate [cytosol]
   Genes: SLC15A1 or SLC15A2

5439. Transport of TyrGlu, Extracellular (reversible)
   H+ [cytosol] + Tyrosyl-Glutamate [cytosol] -> H+ [extracellular] + Tyrosyl-Glutamate [extracellular]
   Genes: SLC15A1 or SLC15A2

5440. Transport of TyrLeuArg, Extracellular
   H+ [extracellular] + Tyrosyl-Leucyl-Arginine [extracellular] -> H+ [cytosol] + Tyrosyl-Leucyl-Arginine [cytosol]
   Genes: SLC15A1 or SLC15A2

5441. Transport of TyrLeuArg, Extracellular (reversible)
   H+ [cytosol] + Tyrosyl-Leucyl-Arginine [cytosol] -> H+ [extracellular] + Tyrosyl-Leucyl-Arginine [extracellular]
   Genes: SLC15A1 or SLC15A2

5442. Transport of TyrPheTyr, Extracellular
   H+ [extracellular] + Tyrosyl-Phenylalanyl-Tyrosine [extracellular] -> H+ [cytosol] + Tyrosyl-Phenylalanyl-Tyrosine [cytosol]
   Genes: SLC15A1 or SLC15A2

5443. Transport of TyrPheTyr, Extracellular (reversible)
   H+ [cytosol] + Tyrosyl-Phenylalanyl-Tyrosine [cytosol] -> H+ [extracellular] + Tyrosyl-Phenylalanyl-Tyrosine [extracellular]
   Genes: SLC15A1 or SLC15A2

5444. Transport of TyrThr, Extracellular
   H+ [extracellular] + Tyrosyl-Threonine [extracellular] -> H+ [cytosol] + Tyrosyl-Threonine [cytosol]
   Genes: SLC15A1 or SLC15A2

5445. Transport of TyrThr, Extracellular (reversible)
   H+ [cytosol] + Tyrosyl-Threonine [cytosol] -> H+ [extracellular] + Tyrosyl-Threonine [extracellular]
   Genes: SLC15A1 or SLC15A2

5446. Transport of TyrTrpPhe, Extracellular
   H+ [extracellular] + Tyrosyl-Tryptophanyl-Phenylalanine [extracellular] -> H+ [cytosol] + Tyrosyl-Tryptophanyl-Phenylalanine [cytosol]
   Genes: SLC15A1 or SLC15A2

5447. Transport of TyrTrpPhe, Extracellular (reversible)
   H+ [cytosol] + Tyrosyl-Tryptophanyl-Phenylalanine [cytosol] -> H+ [extracellular] + Tyrosyl-Tryptophanyl-Phenylalanine [extracellular]
   Genes: SLC15A1 or SLC15A2

5448. Transport of Tyrtyr, Extracellular
   H+ [extracellular] + Tyrosyl-Tyrosine [extracellular] -> H+ [cytosol] + Tyrosyl-Tyrosine [cytosol]
   Genes: SLC15A1 or SLC15A2

5449. Transport of Tyrtyr, Extracellular (reversible)
   H+ [cytosol] + Tyrosyl-Tyrosine [cytosol] -> H+ [extracellular] + Tyrosyl-Tyrosine [extracellular]
   Genes: SLC15A1 or SLC15A2

5450. Transport of TyrValMet, Extracellular
   H+ [extracellular] + Tyrosyl-Valyl-Methionine [extracellular] -> H+ [cytosol] + Tyrosyl-Valyl-Methionine [cytosol]
   Genes: SLC15A1 or SLC15A2

5451. Transport of TyrValMet, Extracellular (reversible)
   H+ [cytosol] + Tyrosyl-Valyl-Methionine [cytosol] -> H+ [extracellular] + Tyrosyl-Valyl-Methionine [extracellular]
   Genes: SLC15A1 or SLC15A2

5452. Transport of ValArgGly, Extracellular
   H+ [extracellular] + Valyl-Arginyl-Glycine [extracellular] -> H+ [cytosol] + Valyl-Arginyl-Glycine [cytosol]
   Genes: SLC15A1 or SLC15A2

5453. Transport of ValArgGly, Extracellular (reversible)
   H+ [cytosol] + Valyl-Arginyl-Glycine [cytosol] -> H+ [extracellular] + Valyl-Arginyl-Glycine [extracellular]
   Genes: SLC15A1 or SLC15A2

5454. Transport of ValHisAsn, Extracellular
   H+ [extracellular] + Valyl-Histidyl-Asparagine [extracellular] -> H+ [cytosol] + Valyl-Histidyl-Asparagine [cytosol]
   Genes: SLC15A1 or SLC15A2

5455. Transport of ValHisAsn, Extracellular (reversible)
   H+ [cytosol] + Valyl-Histidyl-Asparagine [cytosol] -> H+ [extracellular] + Valyl-Histidyl-Asparagine [extracellular]
   Genes: SLC15A1 or SLC15A2

5456. Transport of ValLeuPhe, Extracellular
   H+ [extracellular] + Valyl-Leucyl-Phenylalanine [extracellular] -> H+ [cytosol] + Valyl-Leucyl-Phenylalanine [cytosol]
   Genes: SLC15A1 or SLC15A2

5457. Transport of ValLeuPhe, Extracellular (reversible)
   H+ [cytosol] + Valyl-Leucyl-Phenylalanine [cytosol] -> H+ [extracellular] + Valyl-Leucyl-Phenylalanine [extracellular]
   Genes: SLC15A1 or SLC15A2

5458. Transport of ValLysTyr, Extracellular
   H+ [extracellular] + Valyl-Lysyl-Tyrosine [extracellular] -> H+ [cytosol] + Valyl-Lysyl-Tyrosine [cytosol]
   Genes: SLC15A1 or SLC15A2

5459. Transport of ValLysTyr, Extracellular (reversible)
   H+ [cytosol] + Valyl-Lysyl-Tyrosine [cytosol] -> H+ [extracellular] + Valyl-Lysyl-Tyrosine [extracellular]
   Genes: SLC15A1 or SLC15A2

5460. Transport of ValPheArg, Extracellular
   H+ [extracellular] + Valyl-Phenylalanyl-Arginine [extracellular] -> H+ [cytosol] + Valyl-Phenylalanyl-Arginine [cytosol]
   Genes: SLC15A1 or SLC15A2

5461. Transport of ValPheArg, Extracellular (reversible)
   H+ [cytosol] + Valyl-Phenylalanyl-Arginine [cytosol] -> H+ [extracellular] + Valyl-Phenylalanyl-Arginine [extracellular]
   Genes: SLC15A1 or SLC15A2

5462. Transport of ValProTrp, Extracellular
   H+ [extracellular] + Valyl-Prolyl-Tryptophan [extracellular] -> H+ [cytosol] + Valyl-Prolyl-Tryptophan [cytosol]
   Genes: SLC15A1 or SLC15A2

5463. Transport of ValProTrp, Extracellular (reversible)
   H+ [cytosol] + Valyl-Prolyl-Tryptophan [cytosol] -> H+ [extracellular] + Valyl-Prolyl-Tryptophan [extracellular]
   Genes: SLC15A1 or SLC15A2

5464. Transport of ValSerArg, Extracellular
   H+ [extracellular] + Valyl-Seryl-Arginine [extracellular] -> H+ [cytosol] + Valyl-Seryl-Arginine [cytosol]
   Genes: SLC15A1 or SLC15A2

5465. Transport of ValSerArg, Extracellular (reversible)
   H+ [cytosol] + Valyl-Seryl-Arginine [cytosol] -> H+ [extracellular] + Valyl-Seryl-Arginine [extracellular]
   Genes: SLC15A1 or SLC15A2

5466. Transport of ValTrpPhe, Extracellular
   H+ [extracellular] + Valyl-Tryptophanyl-Phenylalanine [extracellular] -> H+ [cytosol] + Valyl-Tryptophanyl-Phenylalanine [cytosol]
   Genes: SLC15A1 or SLC15A2

5467. Transport of ValTrpPhe, Extracellular (reversible)
   H+ [cytosol] + Valyl-Tryptophanyl-Phenylalanine [cytosol] -> H+ [extracellular] + Valyl-Tryptophanyl-Phenylalanine [extracellular]
   Genes: SLC15A1 or SLC15A2

5468. Transport of ValTrpVal, Extracellular
   H+ [extracellular] + Valyl-Tryptophanyl-Valine [extracellular] -> H+ [cytosol] + Valyl-Tryptophanyl-Valine [cytosol]
   Genes: SLC15A1 or SLC15A2

5469. Transport of ValTrpVal, Extracellular (reversible)
   H+ [cytosol] + Valyl-Tryptophanyl-Valine [cytosol] -> H+ [extracellular] + Valyl-Tryptophanyl-Valine [extracellular]
   Genes: SLC15A1 or SLC15A2

5470. Transport of ValVal, Extracellular
   H+ [extracellular] + Valyl-Valine [extracellular] -> H+ [cytosol] + Valyl-Valine [cytosol]
   Genes: SLC15A1 or SLC15A2

5471. Transport of ValVal, Extracellular (reversible)
   H+ [cytosol] + Valyl-Valine [cytosol] -> H+ [extracellular] + Valyl-Valine [extracellular]
   Genes: SLC15A1 or SLC15A2

5472. Transport of TrpGlyAsp, Extracellular
   H+ [extracellular] + Tryptophanyl-Glycyl-Aspartate [extracellular] -> H+ [cytosol] + Tryptophanyl-Glycyl-Aspartate [cytosol]
   Genes: SLC15A1 or SLC15A2

5473. Transport of TrpGlyAsp, Extracellular (reversible)
   H+ [cytosol] + Tryptophanyl-Glycyl-Aspartate [cytosol] -> H+ [extracellular] + Tryptophanyl-Glycyl-Aspartate [extracellular]
   Genes: SLC15A1 or SLC15A2

5474. Lipoamide Transport, EC 3.1.1.23
   H+ [extracellular] + lipoamide [extracellular] -> H+ [cytosol] + lipoamide [cytosol]

5475. Lipoamide Transport (reversible), EC 3.1.1.23
   H+ [cytosol] + lipoamide [cytosol] -> H+ [extracellular] + lipoamide [extracellular]

5476. Transport of Lipoamide, Mitochondrial
   H+ [inner mitochondria] + lipoamide [cytosol] -> H+ [mitochondria] + lipoamide [mitochondria]

5477. Transport of 3Alpha, 7Alpha-Dihydroxy-5Beta-Cholestanate, Active Transport
   3alpha,7alpha-dihydroxy-5beta-cholestanate [cytosol] + ATP [cytosol] + H2O [cytosol] -> 3alpha,7alpha-dihydroxy-5beta-cholestanate [extracellular] + ADP [cytosol] + H+ [cytosol] + Pi [cytosol]
   Genes: ABCB11 or ABCC3 or ABCC11

5478. Transport of 3Alpha, 7Alpha-Dihydroxy-5Beta-Cholestanate, Sodium Symport (reversible)
   3alpha,7alpha-dihydroxy-5beta-cholestanate [extracellular] + Na+ [extracellular] -> 3alpha,7alpha-dihydroxy-5beta-cholestanate [cytosol] + Na+ [cytosol]
   Genes: SLC10A1

5479. Transport of 3Alpha, 7Alpha-Dihydroxy-5Beta-Cholestanate, Sodium Symport
   3alpha,7alpha-dihydroxy-5beta-cholestanate [cytosol] + Na+ [cytosol] -> 3alpha,7alpha-dihydroxy-5beta-cholestanate [extracellular] + Na+ [extracellular]
   Genes: SLC10A1

5480. Transport of 3Alpha, 7Alpha, 12Alpha-Trihydroxy-5Beta-Cholestanoate, Active Transport
   3alpha,7alpha,12alpha-trihydroxy-5beta-cholestanate [cytosol] + ATP [cytosol] + H2O [cytosol] -> 3alpha,7alpha,12alpha-trihydroxy-5beta-cholestanate [extracellular] + ADP [cytosol] + H+ [cytosol] + Pi [cytosol]
   Genes: ABCB11 or ABCC3 or ABCC11

5481. Transport of 3Alpha, 7Alpha, 12Alpha-Trihydroxy-5Beta-Cholestanoate, Sodium Symport (reversible)
   3alpha,7alpha,12alpha-trihydroxy-5beta-cholestanate [extracellular] + Na+ [extracellular] -> 3alpha,7alpha,12alpha-trihydroxy-5beta-cholestanate [cytosol] + Na+ [cytosol]
   Genes: SLC10A1

5482. Transport of 3Alpha, 7Alpha, 12Alpha-Trihydroxy-5Beta-Cholestanoate, Sodium Symport
   3alpha,7alpha,12alpha-trihydroxy-5beta-cholestanate [cytosol] + Na+ [cytosol] -> 3alpha,7alpha,12alpha-trihydroxy-5beta-cholestanate [extracellular] + Na+ [extracellular]
   Genes: SLC10A1

5483. Transport of 5Beta-Cholestane-3Alpha, 7Alpha, 26-Triol, Active Transport
   5beta-cholestane-3alpha,7alpha,26-triol [cytosol] + ATP [cytosol] + H2O [cytosol] -> 5beta-cholestane-3alpha,7alpha,26-triol [extracellular] + ADP [cytosol] + H+ [cytosol] + Pi [cytosol]
   Genes: ABCB11 or ABCC3 or ABCC11

5484. Transport of 5Beta-Cholestane-3Alpha, 7Alpha, 26-Triol, Sodium Symport (reversible)
   5beta-cholestane-3alpha,7alpha,26-triol [extracellular] + Na+ [extracellular] -> 5beta-cholestane-3alpha,7alpha,26-triol [cytosol] + Na+ [cytosol]
   Genes: SLC10A1

5485. Transport of 5Beta-Cholestane-3Alpha, 7Alpha, 26-Triol, Sodium Symport
   5beta-cholestane-3alpha,7alpha,26-triol [cytosol] + Na+ [cytosol] -> 5beta-cholestane-3alpha,7alpha,26-triol [extracellular] + Na+ [extracellular]
   Genes: SLC10A1

5486. Transport of 7-Ketolithocholate, Active Transport
   ATP [cytosol] + H2O [cytosol] + 7-Ketolithocholate [cytosol] -> ADP [cytosol] + H+ [cytosol] + Pi [cytosol] + 7-Ketolithocholate [extracellular]
   Genes: ABCB11 or ABCC3 or ABCC11

5487. Transport of 7-Ketolithocholate, Sodium Symport (reversible)
   Na+ [extracellular] + 7-Ketolithocholate [extracellular] -> Na+ [cytosol] + 7-Ketolithocholate [cytosol]
   Genes: SLC10A1

5488. Transport of 7-Ketolithocholate, Sodium Symport
   Na+ [cytosol] + 7-Ketolithocholate [cytosol] -> Na+ [extracellular] + 7-Ketolithocholate [extracellular]
   Genes: SLC10A1

5489. Transport of Phenylpyruvate via Proton Symport
   H+ [extracellular] + phenylpyruvate [extracellular] -> H+ [cytosol] + phenylpyruvate [cytosol]
   Genes: SLC16A7 or SLC16A3 or SLC16A1

5490. Transport of Phenylpyruvate via Proton Symport (reversible)
   H+ [cytosol] + phenylpyruvate [cytosol] -> H+ [extracellular] + phenylpyruvate [extracellular]
   Genes: SLC16A7 or SLC16A3 or SLC16A1

5491. Transport of Phenylpyruvate via Proton Symport, Mitochondrial (reversible)
   H+ [cytosol] + phenylpyruvate [cytosol] -> H+ [mitochondria] + phenylpyruvate [mitochondria]
   Genes: MPC1 and MPC2

5492. Transport of Phenylpyruvate via Proton Symport, Mitochondrial
   H+ [mitochondria] + phenylpyruvate [mitochondria] -> H+ [cytosol] + phenylpyruvate [cytosol]
   Genes: MPC1 and MPC2

5493. Isovalerylglycine Transport, Extracellular (reversible)
   chloride [extracellular] + isovalerylglycine [extracellular] + 3 Na+ [extracellular] -> chloride [cytosol] + isovalerylglycine [cytosol] + 3 Na+ [cytosol]
   Genes: SLC6A5

5494. Transport of 1-Phosphatidyl-1D-Myo-Inositol
   PI pool [cytosol] -> PI pool [extracellular]

5495. Transport of 1-Phosphatidyl-1D-Myo-Inositol, Vescicular, EC 3.6.3.44, 3.6.3.1
   PI pool [extracellular] -> PI pool [cytosol]

5496. Transport of 1-Palmitoylglycerophosphoinositol
   1-Palmitoylglycerophosphoinositol [cytosol] -> 1-Palmitoylglycerophosphoinositol [extracellular]

5497. Transport of 1-Palmitoylglycerophosphoinositol, Vescicular
   1-Palmitoylglycerophosphoinositol [extracellular] -> 1-Palmitoylglycerophosphoinositol [cytosol]

5498. Transport of 1-Arachidonoylglycerophosphoinositol
   1-Arachidonoylglycerophosphoinositol [cytosol] -> 1-Arachidonoylglycerophosphoinositol [extracellular]

5499. Transport of 1-Arachidonoylglycerophosphoinositol, Vescicular
   1-Arachidonoylglycerophosphoinositol [extracellular] -> 1-Arachidonoylglycerophosphoinositol [cytosol]

5500. Transport of 1-Stearoylglycerophosphoinositol
   1-Stearoylglycerophosphoinositol [cytosol] -> 1-Stearoylglycerophosphoinositol [extracellular]

5501. Transport of 1-Stearoylglycerophosphoinositol, Vescicular
   1-Stearoylglycerophosphoinositol [extracellular] -> 1-Stearoylglycerophosphoinositol [cytosol]

5502. Transport of 1-Docosahexenoylglycerophosphocholine (Delta 4, 7, 10, 13, 16, 19), Sn1-Lpc (22:6), EC 3.6.3.44, 3.6.3.1
   ATP [cytosol] + H2O [cytosol] + 1-Docosahexenoylglycerophosphocholine (Delta 4, 7, 10, 13, 16, 19), Sn1-Lpc (22:6) [cytosol] -> ADP [cytosol] + H+ [cytosol] + Pi [cytosol] + 1-Docosahexenoylglycerophosphocholine (Delta 4, 7, 10, 13, 16, 19), Sn1-Lpc (22:6) [extracellular]
   Genes: ABCB4 or ATP8B1 or ATP8B2 or ABCA1 or ATP10A

5503. Transport of 1-Docosahexenoylglycerophosphocholine (Delta 4, 7, 10, 13, 16, 19), Sn1-Lpc (22:6), Vescicular, EC 3.6.3.44, 3.6.3.1
   1-Docosahexenoylglycerophosphocholine (Delta 4, 7, 10, 13, 16, 19), Sn1-Lpc (22:6) [extracellular] -> 1-Docosahexenoylglycerophosphocholine (Delta 4, 7, 10, 13, 16, 19), Sn1-Lpc (22:6) [cytosol]

5504. Transport of 2-Linoleoylglycerophosphocholine, EC 3.6.3.44, 3.6.3.1
   ATP [cytosol] + H2O [cytosol] + 2-Linoleoylglycerophosphocholine [cytosol] -> ADP [cytosol] + H+ [cytosol] + Pi [cytosol] + 2-Linoleoylglycerophosphocholine [extracellular]
   Genes: ABCB4 or ATP8B1 or ATP8B2 or ABCA1 or ATP10A

5505. Transport of 2-Linoleoylglycerophosphocholine, Vescicular
   2-Linoleoylglycerophosphocholine [extracellular] -> 2-Linoleoylglycerophosphocholine [cytosol]

5506. Transport of 2-Oleoylglycerophosphocholine, EC 3.6.3.44, 3.6.3.1
   ATP [cytosol] + H2O [cytosol] + 2-Oleoylglycerophosphocholine [cytosol] -> ADP [cytosol] + H+ [cytosol] + Pi [cytosol] + 2-Oleoylglycerophosphocholine [extracellular]
   Genes: ABCB4 or ATP8B1 or ATP8B2 or ABCA1 or ATP10A

5507. Transport of 2-Oleoylglycerophosphocholine, Vescicular
   2-Oleoylglycerophosphocholine [extracellular] -> 2-Oleoylglycerophosphocholine [cytosol]

5508. Transport of 2-Stearoylglycerophosphocholine, EC 3.6.3.44, 3.6.3.1
   ATP [cytosol] + H2O [cytosol] + 2-Stearoylglycerophosphocholine [cytosol] -> ADP [cytosol] + H+ [cytosol] + Pi [cytosol] + 2-Stearoylglycerophosphocholine [extracellular]
   Genes: ABCB4 or ATP8B1 or ATP8B2 or ABCA1 or ATP10A

5509. Transport of 2-Stearoylglycerophosphocholine, Vescicular
   2-Stearoylglycerophosphocholine [extracellular] -> 2-Stearoylglycerophosphocholine [cytosol]

5510. Transport of 1-Arachidonoyl-Glycero-3-Phosphocholine, EC 3.6.3.44, 3.6.3.1
   ATP [cytosol] + H2O [cytosol] + 1-Arachidonoyl-Glycero-3-Phosphocholine [cytosol] -> ADP [cytosol] + H+ [cytosol] + Pi [cytosol] + 1-Arachidonoyl-Glycero-3-Phosphocholine [extracellular]
   Genes: ABCB4 or ATP8B1 or ATP8B2 or ABCA1 or ATP10A

5511. Transport of 1-Arachidonoyl-Glycero-3-Phosphocholine, Vescicular
   1-Arachidonoyl-Glycero-3-Phosphocholine [extracellular] -> 1-Arachidonoyl-Glycero-3-Phosphocholine [cytosol]

5512. Transport of 1-Docosahexaenoylglycerophosphocholine, EC 3.6.3.44, 3.6.3.1
   ATP [cytosol] + H2O [cytosol] + 1-Docosahexaenoylglycerophosphocholine [cytosol] -> ADP [cytosol] + H+ [cytosol] + Pi [cytosol] + 1-Docosahexaenoylglycerophosphocholine [extracellular]
   Genes: ABCB4 or ATP8B1 or ATP8B2 or ABCA1 or ATP10A

5513. Transport of 1-Docosahexaenoylglycerophosphocholine, Vescicular
   1-Docosahexaenoylglycerophosphocholine [extracellular] -> 1-Docosahexaenoylglycerophosphocholine [cytosol]

5514. Transport of 1-Eicosadienoylglycerophosphocholine (Delta 11, 14), EC 3.6.3.44, 3.6.3.1
   ATP [cytosol] + H2O [cytosol] + 1-Eicosadienoylglycerophosphocholine (Delta 11,14) [cytosol] -> ADP [cytosol] + H+ [cytosol] + Pi [cytosol] + 1-Eicosadienoylglycerophosphocholine (Delta 11,14) [extracellular]
   Genes: ABCB4 or ATP8B1 or ATP8B2 or ABCA1 or ATP10A

5515. Transport of 1-Eicosadienoylglycerophosphocholine (Delta 11, 14), Vescicular
   1-Eicosadienoylglycerophosphocholine (Delta 11,14) [extracellular] -> 1-Eicosadienoylglycerophosphocholine (Delta 11,14) [cytosol]

5516. Transport of 1-Eicosatrienoylglycerophosphocholine (Delta 11, 14, 17), EC 3.6.3.44, 3.6.3.1
   ATP [cytosol] + H2O [cytosol] + 1-Eicosatrienoylglycerophosphocholine (Delta 11, 14, 17) [cytosol] -> ADP [cytosol] + H+ [cytosol] + Pi [cytosol] + 1-Eicosatrienoylglycerophosphocholine (Delta 11, 14, 17) [extracellular]
   Genes: ABCB4 or ATP8B1 or ATP8B2 or ABCA1 or ATP10A

5517. Transport of 1-Eicosatrienoylglycerophosphocholine (Delta 11, 14, 17), Vescicular
   1-Eicosatrienoylglycerophosphocholine (Delta 11, 14, 17) [extracellular] -> 1-Eicosatrienoylglycerophosphocholine (Delta 11, 14, 17) [cytosol]

5518. Transport of 1-Heptadecanoylglycerophosphocholine, EC 3.6.3.44, 3.6.3.1
   ATP [cytosol] + H2O [cytosol] + 1-Heptadecanoylglycerophosphocholine [cytosol] -> ADP [cytosol] + H+ [cytosol] + Pi [cytosol] + 1-Heptadecanoylglycerophosphocholine [extracellular]
   Genes: ABCB4 or ATP8B1 or ATP8B2 or ABCA1 or ATP10A

5519. Transport of 1-Heptadecanoylglycerophosphocholine, Vescicular
   1-Heptadecanoylglycerophosphocholine [extracellular] -> 1-Heptadecanoylglycerophosphocholine [cytosol]

5520. Transport of 1-Linoleoylglycerophosphocholine (Delta 9, 12), EC 3.6.3.44, 3.6.3.1
   ATP [cytosol] + H2O [cytosol] + 1-Linoleoylglycerophosphocholine (Delta 9,12) [cytosol] -> ADP [cytosol] + H+ [cytosol] + Pi [cytosol] + 1-Linoleoylglycerophosphocholine (Delta 9,12) [extracellular]
   Genes: ABCB4 or ATP8B1 or ATP8B2 or ABCA1 or ATP10A

5521. Transport of 1-Linoleoylglycerophosphocholine (Delta 9, 12), Vescicular, EC 3.6.3.44, 3.6.3.1
   1-Linoleoylglycerophosphocholine (Delta 9,12) [extracellular] -> 1-Linoleoylglycerophosphocholine (Delta 9,12) [cytosol]

5522. Transport of 1-Myristoylglycerophosphocholine, EC 3.6.3.44, 3.6.3.1
   ATP [cytosol] + H2O [cytosol] + 1-Myristoylglycerophosphocholine [cytosol] -> ADP [cytosol] + H+ [cytosol] + Pi [cytosol] + 1-Myristoylglycerophosphocholine [extracellular]
   Genes: ABCB4 or ATP8B1 or ATP8B2 or ABCA1 or ATP10A

5523. Transport of 1-Myristoylglycerophosphocholine, Vescicular
   1-Myristoylglycerophosphocholine [extracellular] -> 1-Myristoylglycerophosphocholine [cytosol]

5524. Transport of 1-Pentadecanoylglycerophosphocholine, Sn1-Lpc (15:0), EC 3.6.3.44, 3.6.3.1
   ATP [cytosol] + H2O [cytosol] + 1-Pentadecanoylglycerophosphocholine, Sn1-Lpc (15:0) [cytosol] -> ADP [cytosol] + H+ [cytosol] + Pi [cytosol] + 1-Pentadecanoylglycerophosphocholine, Sn1-Lpc (15:0) [extracellular]
   Genes: ABCB4 or ATP8B1 or ATP8B2 or ABCA1 or ATP10A

5525. Transport of 1-Pentadecanoylglycerophosphocholine, Sn1-Lpc (15:0), Vescicular
   1-Pentadecanoylglycerophosphocholine, Sn1-Lpc (15:0) [extracellular] -> 1-Pentadecanoylglycerophosphocholine, Sn1-Lpc (15:0) [cytosol]

5526. Transport of 1-Octadeca-Trienoylglycerophosphocholine, Sn1-Lpc (18:3, Delta 9, 12, 15), EC 3.6.3.44, 3.6.3.1
   ATP [cytosol] + H2O [cytosol] + 1-Octadeca-Trienoylglycerophosphocholine, Sn1-Lpc (18:3, Delta 9, 12, 15) [cytosol] -> ADP [cytosol] + H+ [cytosol] + Pi [cytosol] + 1-Octadeca-Trienoylglycerophosphocholine, Sn1-Lpc (18:3, Delta 9, 12, 15) [extracellular]
   Genes: ABCB4 or ATP8B1 or ATP8B2 or ABCA1 or ATP10A

5527. Transport of 1-Octadeca-Trienoylglycerophosphocholine, Sn1-Lpc (18:3, Delta 9, 12, 15), Vescicular
   1-Octadeca-Trienoylglycerophosphocholine, Sn1-Lpc (18:3, Delta 9, 12, 15) [extracellular] -> 1-Octadeca-Trienoylglycerophosphocholine, Sn1-Lpc (18:3, Delta 9, 12, 15) [cytosol]

5528. Transport of 1-Octadeca-Trienoylglycerophosphocholine, Sn1-Lpc (18:3, Delta 6, 9, 12), EC 3.6.3.44, 3.6.3.1
   ATP [cytosol] + H2O [cytosol] + 1-Octadeca-Trienoylglycerophosphocholine, Sn1-Lpc (18:3, Delta 6, 9, 12) [cytosol] -> ADP [cytosol] + H+ [cytosol] + Pi [cytosol] + 1-Octadeca-Trienoylglycerophosphocholine, Sn1-Lpc (18:3, Delta 6, 9, 12) [extracellular]
   Genes: ABCB4 or ATP8B1 or ATP8B2 or ABCA1 or ATP10A

5529. Transport of 1-Octadeca-Trienoylglycerophosphocholine, Sn1-Lpc (18:3, Delta 6, 9, 12), Vescicular
   1-Octadeca-Trienoylglycerophosphocholine, Sn1-Lpc (18:3, Delta 6, 9, 12) [extracellular] -> 1-Octadeca-Trienoylglycerophosphocholine, Sn1-Lpc (18:3, Delta 6, 9, 12) [cytosol]

5530. Transport of 1-NoNADecanoylglycerophosphocholine, Sn1-Lpc (19:0), EC 3.6.3.44, 3.6.3.1
   ATP [cytosol] + H2O [cytosol] + 1-Nonadecanoylglycerophosphocholine, Sn1-Lpc (19:0) [cytosol] -> ADP [cytosol] + H+ [cytosol] + Pi [cytosol] + 1-Nonadecanoylglycerophosphocholine, Sn1-Lpc (19:0) [extracellular]
   Genes: ABCB4 or ATP8B1 or ATP8B2 or ABCA1 or ATP10A

5531. Transport of 1-NoNADecanoylglycerophosphocholine, Sn1-Lpc (19:0), Vescicular, EC 3.6.3.44, 3.6.3.1
   1-Nonadecanoylglycerophosphocholine, Sn1-Lpc (19:0) [extracellular] -> 1-Nonadecanoylglycerophosphocholine, Sn1-Lpc (19:0) [cytosol]

5532. Transport of 1-Eicosenoylglycerophosphocholine (Delta 11) , Sn1-Lpc (20:1), EC 3.6.3.44, 3.6.3.1
   ATP [cytosol] + H2O [cytosol] + 1-Eicosenoylglycerophosphocholine (Delta 11) ,Sn1-Lpc (20:1) [cytosol] -> ADP [cytosol] + H+ [cytosol] + Pi [cytosol] + 1-Eicosenoylglycerophosphocholine (Delta 11) ,Sn1-Lpc (20:1) [extracellular]
   Genes: ABCB4 or ATP8B1 or ATP8B2 or ABCA1 or ATP10A

5533. Transport of 1-Eicosenoylglycerophosphocholine (Delta 11) , Sn1-Lpc (20:1), Vescicular, EC 3.6.3.44, 3.6.3.1
   1-Eicosenoylglycerophosphocholine (Delta 11) ,Sn1-Lpc (20:1) [extracellular] -> 1-Eicosenoylglycerophosphocholine (Delta 11) ,Sn1-Lpc (20:1) [cytosol]

5534. Transport of 1-Dihomo-Linolenoylglycerophosphocholine (20:3, Delta 8, 11, 14), Lysopc A C20:3, EC 3.6.3.44, 3.6.3.1
   ATP [cytosol] + H2O [cytosol] + 1-Dihomo-Linolenoylglycerophosphocholine (20:3, Delta 8, 11, 14), Lysopc A C20:3 [cytosol] -> ADP [cytosol] + H+ [cytosol] + Pi [cytosol] + 1-Dihomo-Linolenoylglycerophosphocholine (20:3, Delta 8, 11, 14), Lysopc A C20:3 [extracellular]
   Genes: ABCB4 or ATP8B1 or ATP8B2 or ABCA1 or ATP10A

5535. Transport of 1-Dihomo-Linolenoylglycerophosphocholine (20:3, Delta 8, 11, 14), Lysopc A C20:3, Vescicular, EC 3.6.3.44, 3.6.3.1
   1-Dihomo-Linolenoylglycerophosphocholine (20:3, Delta 8, 11, 14), Lysopc A C20:3 [extracellular] -> 1-Dihomo-Linolenoylglycerophosphocholine (20:3, Delta 8, 11, 14), Lysopc A C20:3 [cytosol]

Subsystem: Transport